One subsystem of Path2Models BMID000000140450, a genome-scale metabolic model of Mycobacterium tuberculosis (strain KZN 1435 / MDR): 1 reaction and 1 gene.
The model assigns no subsystems; reactions are grouped by the KEGG pathway of their KEGG reaction, so a group may be only a fragment of its pathway. Arrows are two-way because the pipeline did not curate directions.

reaction | equation | compartment | EC | gene rule | PMID
S-Adenosyl-L-methionine:catechol O-methyltransferase | H(+) + S-adenosyl-L-homocysteine + 3-methoxytyramine <=> S-adenosyl-L-methionine + dopamine | intracellular | 2.1.1.6 | TBMG_02293 | -

Subsystem: Betalain biosynthesis